Ribosome biogenesis in eukaryotes - Bifidobacterium adolescentis BBMN23
KEGG pathway bado03008
Organism: Bifidobacterium adolescentis BBMN23 (Prokaryotes > Bacteria > Actinomycetota > Bifidobacterium)
Projected from a reference pathway through KEGG orthologs, so not all of it need apply to this organism.
Only part of this genome's gene assignments is listed here.
Class: Genetic Information Processing > Translation

Genes:
BBMN23_0249: ribonuclease III [K03685; EC 3.1.26.3]
BBMN23_0492: oligoribonuclease [K13288; EC 3.1.-.-]
BBMN23_0766: Oligoribonuclease (3'->5' exoribonuclease) [K13288; EC 3.1.-.-]
